A KEGG organism pathway
Organism: Lysinibacillus sp. BS3 (Prokaryotes > Bacteria > Bacilli > Lysinibacillus)
The steps and any description are KEGG's general ones. This genome's genes are matched to them by orthology.
Only part of this genome's gene assignments is listed here.

## Reactions
  2-Succinylbenzoyl-CoA <=> 1,4-Dihydroxy-2-naphthoyl-CoA. 2-Succinylbenzoyl-CoA <=> 1,4-Dihydroxy-2-naphthoyl-CoA + H2O (R07263, EC 4.1.3.36). Catalysed by naphthoate synthase: menB (AAJG31_19075).
  3-(Imidazol-4-yl)-2-oxopropyl phosphate <=> L-Histidinol phosphate. L-Histidinol phosphate + 2-Oxoglutarate <=> 3-(Imidazol-4-yl)-2-oxopropyl phosphate + L-Glutamate (R03243, EC 2.6.1.9). Catalysed by histidinol-phosphate aminotransferase: hisC (AAJG31_06455).
  L-Glutamyl-tRNA(Glu) <=> (S)-4-Amino-5-oxopentanoate. L-Glutamyl-tRNA(Glu) + NADPH + H+ <=> (S)-4-Amino-5-oxopentanoate + tRNA(Glu) + NADP+ (R04109, EC 1.2.1.70). Catalysed by glutamyl-tRNA reductase: hemA (AAJG31_20735).
  Glycine <=> Ammonia. Glycine + Tetrahydrofolate + NAD+ <=> 5,10-Methylenetetrahydrofolate + Ammonia + CO2 + NADH + H+ (R01221, EC 1.4.1.27). Catalysed by dihydrolipoyl dehydrogenase: lpdA (AAJG31_09315); glycine cleavage system T protein (aminomethyltransferase): gcvT (AAJG31_22440); glycine cleavage system H protein: gcvH (AAJG31_18310).
  6,7-Dimethyl-8-(D-ribityl)lumazine <=> Riboflavin. 2 6,7-Dimethyl-8-(D-ribityl)lumazine <=> Riboflavin + 5-Amino-6-(1-D-ribitylamino)uracil (R00066, EC 2.5.1.9). Catalysed by riboflavin synthase: ribE (AAJG31_06170).
  2-C-Methyl-D-erythritol 2,4-cyclodiphosphate <=> 1-Hydroxy-2-methyl-2-butenyl 4-diphosphate. 2-C-Methyl-D-erythritol 2,4-cyclodiphosphate + 2 Reduced ferredoxin <=> 1-Hydroxy-2-methyl-2-butenyl 4-diphosphate + H2O + 2 Oxidized ferredoxin (R08689, EC 1.17.7.1). Catalysed by (E)-4-hydroxy-3-methylbut-2-enyl-diphosphate synthase: ispG (AAJG31_21910).
  2-C-Methyl-D-erythritol 2,4-cyclodiphosphate <=> 1-Hydroxy-2-methyl-2-butenyl 4-diphosphate. 1-Hydroxy-2-methyl-2-butenyl 4-diphosphate + H2O + Oxidized flavodoxin <=> 2-C-Methyl-D-erythritol 2,4-cyclodiphosphate + Reduced flavodoxin (R10859, EC 1.17.7.3). Catalysed by (E)-4-hydroxy-3-methylbut-2-enyl-diphosphate synthase: ispG.
  L-Methionine <=> S-Adenosyl-L-methionine. Orthophosphate + Diphosphate + S-Adenosyl-L-methionine <=> ATP + L-Methionine + H2O (R00177, EC 2.5.1.6). Catalysed by S-adenosylmethionine synthetase: metK (AAJG31_19190).
  (2S,4S)-4-Hydroxy-2,3,4,5-tetrahydrodipicolinate <=> 2,3,4,5-Tetrahydrodipicolinate. 2,3,4,5-Tetrahydrodipicolinate + NAD+ + H2O <=> (2S,4S)-4-Hydroxy-2,3,4,5-tetrahydrodipicolinate + NADH + H+ (R04198, EC 1.17.1.8). Catalysed by 4-hydroxy-tetrahydrodipicolinate reductase: dapB (AAJG31_06390).
  (2S,4S)-4-Hydroxy-2,3,4,5-tetrahydrodipicolinate <=> 2,3,4,5-Tetrahydrodipicolinate. 2,3,4,5-Tetrahydrodipicolinate + NADP+ + H2O <=> (2S,4S)-4-Hydroxy-2,3,4,5-tetrahydrodipicolinate + NADPH + H+ (R04199, EC 1.17.1.8). Catalysed by 4-hydroxy-tetrahydrodipicolinate reductase: dapB.
  2-Dehydro-3-deoxy-D-arabino-heptonate 7-phosphate <=> 3-Dehydroquinate. 2-Dehydro-3-deoxy-D-arabino-heptonate 7-phosphate <=> 3-Dehydroquinate + Orthophosphate (R03083, EC 4.2.3.4). Catalysed by 3-dehydroquinate synthase: aroB (AAJG31_06465).
  Isocitrate <=> Glyoxylate. Isocitrate <=> Succinate + Glyoxylate (R00479, EC 4.1.3.1). Catalysed by isocitrate/methylisocitrate lyase: aceA (AAJG31_12835).
  Phenylpyruvate <=> L-Phenylalanine. L-Phenylalanine + 2-Oxoglutarate <=> Phenylpyruvate + L-Glutamate (R00694, EC 2.6.1.9). Catalysed by histidinol-phosphate aminotransferase: hisC.
  Acetaldehyde <=> Acetate. Acetaldehyde + NADP+ + H2O <=> Acetate + NADPH + H+ (R00711, EC 1.2.1.-). Catalysed by aldehyde dehydrogenase: adh (AAJG31_14075).
  Pyruvate <=> Phosphoenolpyruvate. ATP + Pyruvate <=> ADP + Phosphoenolpyruvate (R00200, EC 2.7.1.40). Catalysed by pyruvate kinase: pyk (AAJG31_19705).
  Pyruvate <=> Acetyl-CoA. Pyruvate + CoA + NAD+ <=> Acetyl-CoA + CO2 + NADH + H+ (R00209, EC 1.2.1.104). Catalysed by dihydrolipoyl dehydrogenase: lpdA.
  L-Tyrosine <=> 3-(4-Hydroxyphenyl)pyruvate. L-Tyrosine + 2-Oxoglutarate <=> 3-(4-Hydroxyphenyl)pyruvate + L-Glutamate (R00734, EC 2.6.1.9). Catalysed by histidinol-phosphate aminotransferase: hisC.
  2-Oxoglutarate <=> Succinyl-CoA. 2-Oxoglutarate + CoA + NAD+ <=> Succinyl-CoA + CO2 + NADH + H+ (R08549, EC 1.2.1.105). Catalysed by dihydrolipoyl dehydrogenase: lpdA.
  L-Serine <=> Pyruvate. L-Serine <=> Pyruvate + Ammonia (R00220, EC 4.3.1.19). Catalysed by threonine dehydratase: ilvA (AAJG31_11030).
  2-Phospho-D-glycerate <=> Phosphoenolpyruvate. 2-Phospho-D-glycerate <=> Phosphoenolpyruvate + H2O (R00658, EC 4.2.1.11). Catalysed by enolase 1/2/3: eno (AAJG31_17905).
  2-Oxoadipate <=> Glutaryl-CoA. 2-Oxoadipate + CoA + NAD+ <=> Glutaryl-CoA + CO2 + NADH + H+ (R01933, EC 1.2.1.-). Catalysed by dihydrolipoyl dehydrogenase: lpdA.
  Agmatine <=> Putrescine. Agmatine + H2O <=> Putrescine + Urea (R01157, EC 3.5.3.11). Catalysed by agmatinase: speB (AAJG31_10905).
  Isocitrate <=> Oxalosuccinate. Isocitrate + NADP+ <=> Oxalosuccinate + NADPH + H+ (R01899, EC 1.1.1.42). Catalysed by isocitrate dehydrogenase: icd (AAJG31_19725).
  Oxalosuccinate <=> 2-Oxoglutarate. Oxalosuccinate <=> 2-Oxoglutarate + CO2 (R00268, EC 1.1.1.42). Catalysed by isocitrate dehydrogenase: icd.
  (S)-Malate <=> Fumarate. (S)-Malate <=> Fumarate + H2O (R01082, EC 4.2.1.2). Catalysed by fumarate hydratase, class II: fumC (AAJG31_04430).
  6-Phospho-D-gluconate <=> D-Ribulose 5-phosphate. 6-Phospho-D-gluconate + NADP+ <=> D-Ribulose 5-phosphate + CO2 + NADPH + H+ (R01528, EC 1.1.1.44). Catalysed by 6-phosphogluconate dehydrogenase: gnd (AAJG31_13770).
  6-Phospho-D-gluconate <=> D-Ribulose 5-phosphate. 6-Phospho-D-gluconate + NAD+ <=> D-Ribulose 5-phosphate + CO2 + NADH + H+ (R10221, EC 1.1.1.343). Catalysed by 6-phosphogluconate dehydrogenase: gnd.
  D-Gluconic acid <=> 6-Phospho-D-gluconate. ATP + D-Gluconic acid <=> ADP + 6-Phospho-D-gluconate (R01737, EC 2.7.1.12). Catalysed by gluconokinase: gntK (AAJG31_13780).
  Succinate <=> Succinyl-CoA. ATP + Succinate + CoA <=> ADP + Orthophosphate + Succinyl-CoA (R00405, EC 6.2.1.5). Catalysed by succinyl-CoA synthetase alpha subunit: sucD (AAJG31_08505); succinyl-CoA synthetase beta subunit: sucC (AAJG31_08510).
  Succinate <=> Fumarate. Quinone + Succinate <=> Hydroquinone + Fumarate (R02164, EC 1.3.5.1). Catalysed by succinate dehydrogenase flavoprotein subunit: sdhA (AAJG31_20070).
  L-Threonine <=> 2-Oxobutanoate. L-Threonine <=> 2-Oxobutanoate + Ammonia (R00996, EC 4.3.1.19). Catalysed by threonine dehydratase: ilvA.
  Xanthosine 5'-phosphate <=> Xanthine. Xanthosine 5'-phosphate + Diphosphate <=> Xanthine + 5-Phospho-alpha-D-ribose 1-diphosphate (R02142, EC 2.4.2.8). Catalysed by hypoxanthine phosphoribosyltransferase: hpt (AAJG31_13005).
  5'-Phosphoribosyl-N-formylglycinamide <=> 2-(Formamido)-N1-(5'-phosphoribosyl)acetamidine. ATP + 5'-Phosphoribosyl-N-formylglycinamide + L-Glutamine + H2O <=> ADP + Orthophosphate + 2-(Formamido)-N1-(5'-phosphoribosyl)acetamidine + L-Glutamate (R04463, EC 6.3.5.3). Catalysed by phosphoribosylformylglycinamidine synthase subunit PurL: purL (AAJG31_16500).
  2-(Formamido)-N1-(5'-phosphoribosyl)acetamidine <=> Aminoimidazole ribotide. ATP + 2-(Formamido)-N1-(5'-phosphoribosyl)acetamidine <=> ADP + Orthophosphate + Aminoimidazole ribotide (R04208, EC 6.3.3.1). Catalysed by phosphoribosylformylglycinamidine cyclo-ligase: purM (AAJG31_16510).
  1-(5'-Phosphoribosyl)-5-amino-4-(N-succinocarboxamide)-imidazole <=> 1-(5'-Phosphoribosyl)-5-amino-4-imidazolecarboxamide. 1-(5'-Phosphoribosyl)-5-amino-4-(N-succinocarboxamide)-imidazole <=> Fumarate + 1-(5'-Phosphoribosyl)-5-amino-4-imidazolecarboxamide (R04559, EC 4.3.2.2). Catalysed by adenylosuccinate lyase: purB (AAJG31_16480).
  Enzyme N6-(dihydrolipoyl)lysine + NAD+ <=> Enzyme N6-(lipoyl)lysine + NADH + H+ (R07618, EC 1.8.1.4). Catalysed by dihydrolipoyl dehydrogenase: lpdA.

The pathway described above: Biosynthesis of secondary metabolites - Lysinibacillus sp. BS3
KEGG pathway lyi01110
Class: Pathway map
